Th1_SpecificModel_matlab (HelikarLab/COMO): Inositol phosphate metabolism
Organism: Homo sapiens
49 reactions and 81 genes.

1. HMR_6564, EC 3.1.3.62
   H2O + 1D-Myo-Inositol 1,3,4,5-Tetrakisphosphate → 1D-Myo-Inositol 1,4,5-Trisphosphate + Orthophosphate  (cytoplasm)
   Genes: MINPP1

2. D-myo-Inositol-1,4,5-trisphosphate 5-phosphohydrolase, EC 3.1.3.56
   H2O + 1D-Myo-Inositol 1,4,5-Trisphosphate → (1R,2R,3R,4R,5R,6S)-2,3,5,6-Tetrahydroxy-4-(Phosphonatooxy)Cyclohexyl Phosphate + Orthophosphate  (cytoplasm)
   Genes: INPP5D or SYNJ1 or INPPL1 or INPP5J or INPP5B or INPP5E or INPP5A

3. Inositol-1,4-bisphosphate 4-phosphatase
   H2O + (1R,2R,3R,4R,5R,6S)-2,3,5,6-Tetrahydroxy-4-(Phosphonatooxy)Cyclohexyl Phosphate → 1D-Myo-Inositol 1-Phosphate + Orthophosphate  (cytoplasm)

4. Myo-inositol 1-phosphatase, EC 3.1.3.25
   H2O + 1D-Myo-Inositol 1-Phosphate → Myo-Inositol + Orthophosphate  (cytoplasm)
   Genes: IMPA1 or IMPA2 or MTMR1 or MTMR2

5. HMR_7652, EC 2.7.4.21
   ATP + Myo-Inositol Hexakisphosphate → ADP + 5-Diphosphoinositol Pentakisphosphate  (cytoplasm)
   Genes: IP6K2 or PPIP5K2 or IP6K3 or PPIP5K1 or IP6K1

6. HMR 8397, EC 2.7.-.-
   Phosphoethanolaminyl-Trimannosyl-Glucosaminyl-Acylphosphatidylinositol (H6) + Phosphatidylethanolamine → 1,2-Diacylglycerol-Ld-Pe-Pool + (Phosphoethanolaminyl-Dimannosyl),(Phosphoethanolaminyl)-Mannosyl-Glucosaminyl-Acylphosphatidylinositol (H7)  (endoplasmic_reticulum)
   Genes: PIGN

7. HMR 8399, EC 2.7.-.-
   (Phosphoethanolaminyl-Mannosyl),(Phosphoethanolaminyl)-Dimannosyl-Glucosaminyl-Acylphosphatidylinositol (H7) + Phosphatidylethanolamine → 1,2-Diacylglycerol-Ld-Pe-Pool + Gpi Heparan Sulfate  (endoplasmic_reticulum)
   Genes: PIGN

8. D-myo-Inositol 1,3,4,5-tetrakisphosphate 5-phosphohydrolase, EC 3.1.3.56
   H2O + 1D-Myo-Inositol 1,3,4,5-Tetrakisphosphate → 1D-Myo-Inositol 1,3,4-Trisphosphate + Orthophosphate  (cytoplasm)
   Genes: INPP5D or SYNJ1 or INPPL1 or INPP5J or INPP5B or INPP5E or INPP5A

9. Inositol-1,3,4-trisphosphate 4-phosphatase, EC 3.1.3.66
   H2O + 1D-Myo-Inositol 1,3,4-Trisphosphate → 1D-Myo-Inositol 1,3-Bisphosphate + Orthophosphate  (cytoplasm)

10. Inositol-1,3-bisphosphate 3-phosphatase, EC 3.1.3.64
   H2O + 1D-Myo-Inositol 1,3-Bisphosphate → 1D-Myo-Inositol 1-Phosphate + Orthophosphate  (cytoplasm)

11. Myo Inositol 1 phosphate synthase, EC 5.5.1.4
   D-Glucose 6-Phosphate → 1D-Myo-Inositol 1-Phosphate  (cytoplasm)
   Genes: ISYNA1

12. Phosphatidylinositol 4,5-bisphosphate 3-kinase, EC 2.7.1.153
   ATP + Phosphatidylinositol 4,5-Bisphosphate → ADP + H+ + 1-Phosphatidyl-1D-Myo-Inositol 3,4,5-Trisphosphate  (cytoplasm)
   Genes: ((PIK3CB) and (PIK3R1)) or ((PIK3CD) and (PIK3R3)) or ((PIK3R2) and (PIK3CA)) or ((PIK3CD) and (PIK3R1)) or ((PIK3R2) and (PIK3CB)) or ((PIK3R1) and (PIK3CA)) or ((HCST) and (PIK3CG)) or ((PIK3R5) and (PIK3CG)) or ((PIK3CA) and (PIK3R3)) or ((PIK3CB) and (PIK3R3)) or ((PIK3CD) and (PIK3R2))

13. Phosphatidylinositol-3, 4, 5-Trisphosphate 3-Phosphatase, EC 3.1.3.67
   H2O + 1-Phosphatidyl-1D-Myo-Inositol 3,4,5-Trisphosphate → 1-Phosphatidyl-1D-Myo-Inositol 3,5-Bisphosphate + Orthophosphate  (cytoplasm)
   Genes: TPTE2 or PTEN

14. HMR 6545, EC 3.1.3.-
   H2O + 1-Phosphatidyl-1D-Myo-Inositol 3,5-Bisphosphate → 1-Phosphatidyl-1D-Myo-Inositol 3-Phosphate + Orthophosphate  (cytoplasm)
   Genes: MTMR7 or PHPT1 or MTMR1 or MTMR2 or MTMR8 or TNS2 or NT5DC3 or FIG4 or PLPPR5 or NT5C or SGPP1 or CTDSPL2 or PTPRQ or MTMR6 or DUSP11 or PTPDC1 or PLPP7 or SGPP2 or MTMR14 or INPPL1 or PMPCA or INPP5F or NT5M or PLPP6 or SACM1L or MDP1

15. Phosphatidylinositol 3-phosphate 4-kinase, EC 2.7.1.68
   ATP + 1-Phosphatidyl-1D-Myo-Inositol 3-Phosphate → ADP + H+ + 1-Phosphatidyl-1D-Myo-Inositol 3,4-Bisphosphate  (cytoplasm)
   Genes: PI4K2A or PI4KA or PIP5K1A or PIP5K1C or PIP5K1B or PI4KB
   Note: NCD FULLR corresponds to acyl/R groups in texts. NJ changed EC from 2.7.1.149 (pail5p) to 2.7.1.68 (pail4p) - NCD

16. Phosphatidylinositol-3, 4, 5-Trisphosphate 3-Phosphatase, EC 3.1.3.67
   H2O + 1-Phosphatidyl-1D-Myo-Inositol 3,4-Bisphosphate → 1-Phosphatidyl-1D-Myo-Inositol 4-Phosphate + Orthophosphate  (cytoplasm)
   Genes: TPTE2 or PTEN

17. Phosphatidylinositol 4-phosphate 3-kinase, EC 2.7.1.68
   ATP + 1-Phosphatidyl-1D-Myo-Inositol 4-Phosphate → ADP + H+ + 1-Phosphatidyl-1D-Myo-Inositol 3,4-Bisphosphate  (cytoplasm)
   Genes: ((PIK3CB) and (PIK3R1)) or ((PIK3R2) and (PIK3CA)) or ((PIK3CD) and (PIK3R2)) or ((PIK3C2B)) or ((PIK3C2A)) or ((PIK3CD) and (PIK3R3)) or ((PIK3CD) and (PIK3R1)) or ((PIK3CB) and (PIK3R3)) or ((PIK3R1) and (PIK3CA)) or ((PIK3C2G)) or ((PIK3R2) and (PIK3CB)) or ((PIK3R5) and (PIK3CG)) or ((PIK3R1) and (PIK3CD)) or ((PIK3CA) and (PIK3R3)) or ((HCST) and (PIK3CG))
   Note: NCD Notice that contrary to some standards in texts, KEGG, etc, the Rtotal group accounts for the whole fatty acyl CoA (so the CHO only accounts for the core backbone), manner in which Rtotal was produced accounts for O and H balances. Formation of the Rtotal group (rxn flux)accounted for mass balance for CoA NJ changed EC from 2.7.1.149 (pail5p) to 2.7.1.68 (pail4p) - NCD

18. Phosphatidylinositol 3,4-bisphosphate 5-kinase
   ATP + 1-Phosphatidyl-1D-Myo-Inositol 3,4-Bisphosphate → ADP + H+ + 1-Phosphatidyl-1D-Myo-Inositol 3,4,5-Trisphosphate  (cytoplasm)
   Genes: PIP5K1A or PIP5K1C or PIP5K1B

19. Phosphatidylinositol-3,4,5-trisphosphate 5-phosphatase, EC 1.5.1.12
   H2O + 1-Phosphatidyl-1D-Myo-Inositol 3,4,5-Trisphosphate → 1-Phosphatidyl-1D-Myo-Inositol 3,4-Bisphosphate + Orthophosphate  (cytoplasm)
   Genes: INPP5B or INPP5J or INPP5D or INPPL1 or SYNJ2 or INPP5E or SYNJ1 or INPP5A

20. Phosphatidylinositol 4-phosphate phospholipase C, EC 2.7.1.68
   H2O + 1-Phosphatidyl-1D-Myo-Inositol 4-Phosphate → Diglyceride + H+ + (1R,2R,3R,4R,5R,6S)-2,3,5,6-Tetrahydroxy-4-(Phosphonatooxy)Cyclohexyl Phosphate  (cytoplasm)
   Genes: PLCB1 or PLCE1 or PLCH2 or PLCD3 or PLCZ1 or PLCH1 or PLCL1 or PLCB3 or PLCD1 or PLCXD2 or PLCB4 or PLCG1 or PLCG2 or PLCB2 or PLCD4

21. Phosphatidylinositol-4-phosphate 4-phosphatase, EC 2.7.1.68
   H2O + 1-Phosphatidyl-1D-Myo-Inositol 4-Phosphate → 1-Phosphatidyl-1D-Myo-Inositol + Orthophosphate  (cytoplasm)

22. Phosphatidylinositol 3-kinase, EC 2.7.1.137
   ATP + 1-Phosphatidyl-1D-Myo-Inositol → ADP + H+ + 1-Phosphatidyl-1D-Myo-Inositol 3-Phosphate  (cytoplasm)
   Genes: ((PIK3R1) and (PIK3CB)) or ((PIK3R5) and (PIK3CG)) or ((PIK3CA) and (PIK3R1)) or ((PIK3CD) and (PIK3R1)) or PIK3C2B or PIK3C2A or ((PIK3CD) and (PIK3R2)) or ((PIK3R2) and (PIK3CB)) or PIK3C2G or ((PIK3CA) and (PIK3R3)) or ((HCST) and (PIK3CG)) or ((PIK3CB) and (PIK3R3)) or ((PIK3R2) and (PIK3CA)) or PIK3C3 or ((PIK3CD) and (PIK3R3))

23. Phosphatidylinositol 3-phosphate 5-kinase, EC 2.7.1.68
   ATP + 1-Phosphatidyl-1D-Myo-Inositol 3-Phosphate → ADP + H+ + 1-Phosphatidyl-1D-Myo-Inositol 3,5-Bisphosphate  (cytoplasm)
   Genes: PIP5K1A or PIP5K1C or PIP5K1B
   Note: NCD FULLR corresponds to acyl/R groups in texts. NJ changed EC from 2.7.1.149 (pail5p) to 2.7.1.68 (pail4p) - NCD

24. 1-Phosphatidylinositol-4-Phosphate 5-Kinase, EC 2.7.1.68
   ATP + 1-Phosphatidyl-1D-Myo-Inositol 3,5-Bisphosphate → ADP + H+ + 1-Phosphatidyl-1D-Myo-Inositol 3,4,5-Trisphosphate  (cytoplasm)
   Genes: PIP5K1B or PIP5K1A or PIP5KL1 or PIP5K1C

25. Phosphatidylinositol 5-kinase, EC 2.7.1.68
   ATP + 1-Phosphatidyl-1D-Myo-Inositol → ADP + H+ + 1-Phosphatidyl-1D-Myo-Inositol 5-Phosphate  (cytoplasm)
   Genes: PIP5K1A or PIP5K1C or PIP5K1B

26. Phosphatidylinositol-3, 4, 5-Trisphosphate 3-Phosphatase, EC 3.1.3.67
   H2O + 1-Phosphatidyl-1D-Myo-Inositol 5-Phosphate → 1-Phosphatidyl-1D-Myo-Inositol + Orthophosphate  (cytoplasm)
   Genes: TPTE2 or PTEN

27. Phosphatidylinositol phospholipase C, EC 3.1.4.3
   H2O + 1-Phosphatidyl-1D-Myo-Inositol → Diglyceride + H+ + 1D-Myo-Inositol 1-Phosphate  (cytoplasm)
   Genes: PLCB1 or PLCG2 or PLCH1 or PLCD3 or PLCZ1 or PLCD4 or PLCH2 or PLCG1 or PLCE1 or PLCXD2 or PLCB4 or PLCB3 or PLCL1 or PLCB2 or PLCD1

28. Phosphatidylinositol-5-phosphate 3-kinase, EC 2.7.1.153
   ATP + 1-Phosphatidyl-1D-Myo-Inositol 5-Phosphate → ADP + H+ + 1-Phosphatidyl-1D-Myo-Inositol 3,5-Bisphosphate  (cytoplasm)
   Genes: ((PIK3R1) and (PIK3CB)) or ((PIK3R5) and (PIK3CG)) or ((PIK3R1) and (PIK3CA)) or ((PIK3CD) and (PIK3R1)) or ((PIK3C2B)) or ((PIK3C2A)) or ((PIK3CD) and (PIK3R2)) or ((PIK3R2) and (PIK3CB)) or ((PIK3C2G)) or ((PIK3CA) and (PIK3R3)) or ((HCST) and (PIK3CG)) or ((PIK3CB) and (PIK3R3)) or ((PIK3R2) and (PIK3CA)) or ((PIK3C3)) or ((PIK3CD) and (PIK3R3))

29. Phosphatidylinositol-4,5-bisphosphate 4-phosphatase
   H2O + Phosphatidylinositol 4,5-Bisphosphate → 1-Phosphatidyl-1D-Myo-Inositol 5-Phosphate + Orthophosphate  (cytoplasm)

30. Phosphatidylinositol-4,5-bisphosphate 5-phosphatase, EC 3.1.3.36
   H2O + Phosphatidylinositol 4,5-Bisphosphate → 1-Phosphatidyl-1D-Myo-Inositol 4-Phosphate + Orthophosphate  (cytoplasm)
   Genes: SYNJ1 or INPP5E or OCRL or SYNJ2 or INPP5B

31. Phosphatidylinositol 4,5-bisphosphate phospholipase C, EC 3.1.4.11
   H2O + Phosphatidylinositol 4,5-Bisphosphate → Diglyceride + H+ + 1D-Myo-Inositol 1,4,5-Trisphosphate  (cytoplasm)
   Genes: PLCB1 or PLCG2 or PLCH2 or PLCD3 or PLCZ1 or PLCD4 or PLCB2 or PLCG1 or PLCE1 or PLCD1 or PLCB4 or PLCB3 or PLCL1 or PLCXD2 or PLCH1

32. 1-Phosphatidylinositol-4-Phosphate 5-Kinase, EC 2.7.1.68
   ATP + 1-Phosphatidyl-1D-Myo-Inositol → ADP + H+ + 1-Phosphatidyl-1D-Myo-Inositol 5-Phosphate  (Golgi)
   Genes: PIP5K1B or PIP5K1A or PIP5KL1 or PIP5K1C

33. Phosphatidylinositol-3, 4, 5-Trisphosphate 3-Phosphatase, EC 3.1.3.67
   H2O + 1-Phosphatidyl-1D-Myo-Inositol 5-Phosphate → 1-Phosphatidyl-1D-Myo-Inositol + Orthophosphate  (Golgi)
   Genes: TPTE2 or PTEN

34. Phosphatidylinositol-3,4,5-trisphosphate 5-phosphatase, nuclear
   H2O + 1-Phosphatidyl-1D-Myo-Inositol 3,4,5-Trisphosphate → 1-Phosphatidyl-1D-Myo-Inositol 3,4-Bisphosphate + Orthophosphate  (nucleus)

35. Phosphatidylinositol-3,4-bisphosphate 3-phosphatase, nuclear
   H2O + 1-Phosphatidyl-1D-Myo-Inositol 3,4-Bisphosphate → 1-Phosphatidyl-1D-Myo-Inositol 4-Phosphate + Orthophosphate  (nucleus)

36. Phosphatidylinositol 4-phosphate 3-kinase, nuclear
   ATP + 1-Phosphatidyl-1D-Myo-Inositol 4-Phosphate → ADP + H+ + 1-Phosphatidyl-1D-Myo-Inositol 3,4-Bisphosphate  (nucleus)
   Note: NCD Notice that contrary to some standards in texts, KEGG, etc, the Rtotal group accounts for the whole fatty acyl CoA (so the CHO only accounts for the core backbone), manner in which Rtotal was produced accounts for O and H balances. Formation of the Rtotal group (rxn flux)accounted for mass balance for CoA NJ changed EC from 2.7.1.149 (pail5p) to 2.7.1.68 (pail4p) - NCD

37. Phosphatidylinositol-3,4-bisphosphate 4-phosphatase, nuclear
   H2O + 1-Phosphatidyl-1D-Myo-Inositol 3,4-Bisphosphate → 1-Phosphatidyl-1D-Myo-Inositol 3-Phosphate + Orthophosphate  (nucleus)

38. Phosphatidylinositol-3-phosphate 3-phosphatase, nuclear, EC 2.6.1.58
   H2O + 1-Phosphatidyl-1D-Myo-Inositol 3-Phosphate → 1-Phosphatidyl-1D-Myo-Inositol + Orthophosphate  (nucleus)
   Note: EC 3.1.3.- NCD

39. Phosphatidylinositol 3-kinase, nuclear, EC 2.7.1.137
   ATP + 1-Phosphatidyl-1D-Myo-Inositol → ADP + H+ + 1-Phosphatidyl-1D-Myo-Inositol 3-Phosphate  (nucleus)

40. Phosphatidylinositol 3-phosphate 4-kinase, nuclear, EC 1.14.16.1
   ATP + 1-Phosphatidyl-1D-Myo-Inositol 3-Phosphate → ADP + H+ + 1-Phosphatidyl-1D-Myo-Inositol 3,4-Bisphosphate  (nucleus)
   Note: NCD FULLR corresponds to acyl/R groups in texts. NJ changed EC from 2.7.1.149 (pail5p) to 2.7.1.68 (pail4p) - NCD

41. Phosphatidylinositol 3,4-bisphosphate 5-kinase, nuclear, EC 2.6.1.58
   ATP + 1-Phosphatidyl-1D-Myo-Inositol 3,4-Bisphosphate → ADP + H+ + 1-Phosphatidyl-1D-Myo-Inositol 3,4,5-Trisphosphate  (nucleus)

42. Phosphatidylinositol 4-kinase, nuclear, EC 2.7.1.67
   ATP + 1-Phosphatidyl-1D-Myo-Inositol → ADP + H+ + 1-Phosphatidyl-1D-Myo-Inositol 4-Phosphate  (nucleus)

43. Phosphatidylinositol 4-phosphate 5-kinase, nuclear, EC 2.7.1.68
   ATP + 1-Phosphatidyl-1D-Myo-Inositol 4-Phosphate → ADP + H+ + Phosphatidylinositol 4,5-Bisphosphate  (nucleus)
   Note: Notice that contrary to some standards in texts, KEGG, etc, the Rtotal group accounts for the whole fatty acyl CoA (so the CHO only accounts for the core backbone), manner in which Rtotal was produced accounts for O and H balances. Formation of the Rtotal group (rxn flux)accounted for mass balance for CoA NJ changed EC from 2.7.1.149 (pail5p) to 2.7.1.68 (pail4p) - NCD

44. Phosphatidylinositol 4,5-bisphosphate 3-kinase, nuclear, EC 2.7.1.153
   ATP + Phosphatidylinositol 4,5-Bisphosphate → ADP + H+ + 1-Phosphatidyl-1D-Myo-Inositol 3,4,5-Trisphosphate  (nucleus)

45. Phosphatidylinositol-4,5-bisphosphate 5-phosphatase, nuclear, EC 3.1.3.36
   H2O + Phosphatidylinositol 4,5-Bisphosphate → 1-Phosphatidyl-1D-Myo-Inositol 4-Phosphate + Orthophosphate  (nucleus)

46. Phosphatidylinositol 4-phosphate phospholipase C, nucleus
   H2O + 1-Phosphatidyl-1D-Myo-Inositol 4-Phosphate → Diglyceride + H+ + (1R,2R,3R,4R,5R,6S)-2,3,5,6-Tetrahydroxy-4-(Phosphonatooxy)Cyclohexyl Phosphate  (nucleus)
   Genes: PLCB1 or PLCB1

47. Phosphatidylinositol 5-kinase, nuclear, EC 2.7.1.68
   ATP + 1-Phosphatidyl-1D-Myo-Inositol → ADP + H+ + 1-Phosphatidyl-1D-Myo-Inositol 5-Phosphate  (nucleus)

48. Phosphatidylinositol-5-phosphate 4-kinase, nuclear, EC 2.7.1.149
   ATP + 1-Phosphatidyl-1D-Myo-Inositol 5-Phosphate → ADP + H+ + Phosphatidylinositol 4,5-Bisphosphate  (nucleus)

49. Phosphatidylinositol phospholipase C, nucleus, EC 3.1.4.3
   H2O + 1-Phosphatidyl-1D-Myo-Inositol → Diglyceride + H+ + 1D-Myo-Inositol 1-Phosphate  (nucleus)
   Genes: PLCB1